Cardiolipin Biosynthesis CL(a-13:0/a-25:0/i-16:0/a-17:0)[rac] (SMP0371510)

Organism: Homo sapiens
Category: Metabolite Pathway / Metabolic

Summary:
Cardiolipin (CL) is an important component of the inner mitochondrial membrane where it constitutes about 20% of the total lipid composition. It is essential for the optimal function of numerous enzymes that are involved in mitochondrial energy metabolism (Wikipedia). Cardiolipin biosynthesis occurs mainly in the mitochondria, but there also exists an alternative synthesis route for CDP-diacylglycerol that takes place in the endoplasmic reticulum. This second route may supplement this pathway. All membrane-localized enzymes are coloured dark green in the image. First, dihydroxyacetone phosphate (or glycerone phosphate) from glycolysis is used by the cytosolic enzyme glycerol-3-phosphate dehydrogenase [NAD(+)] to synthesize sn-glycerol 3-phosphate. Second, the mitochondrial outer membrane enzyme glycerol-3-phosphate acyltransferase esterifies an acyl-group to the sn-1 position of sn-glycerol 3-phosphate to form 1-acyl-sn-glycerol 3-phosphate (lysophosphatidic acid or LPA). Third, the enzyme 1-acyl-sn-glycerol-3-phosphate acyltransferase converts LPA into phosphatidic acid (PA or 1,2-diacyl-sn-glycerol 3-phosphate) by esterifying an acyl-group to the sn-2 position of the glycerol backbone. PA is then transferred to the inner mitochondrial membrane to continue cardiolipin synthesis. Fourth, magnesium-dependent phosphatidate cytidylyltransferase catalyzes the conversion of PA into CDP-diacylglycerol. Fifth, CDP-diacylglycerol--glycerol-3-phosphate 3-phosphatidyltransferase synthesizes phosphatidylglycerophosphate (PGP). Sixth, phosphatidylglycerophosphatase and protein-tyrosine phosphatase dephosphorylates PGP to form phosphatidylglycerol (PG). Last, cardiolipin synthase catalyzes the synthesis of cardiolipin by transferring a phosphatidyl group from a second CDP-diacylglycerol to PG. It requires a divalent metal cation cofactor.

Reactions among these elements:
1. Dihydroxyacetone phosphate + NADH => Glycerol 3-phosphate + NAD; catalyst: Glycerol-3-phosphate dehydrogenase [NAD(+)], cytoplasmic (GPD1)
2. Anteisotridecanoyl-CoA + Glycerol 3-phosphate => Coenzyme A + LysoPA(a-13:0/0:0); catalyst: Glycerol-3-phosphate acyltransferase (GPAM)
3. LysoPA(a-13:0/0:0) + Anteisopentacosanoyl-CoA => PA(a-13:0/a-25:0) + Coenzyme A; catalyst: 1-Acyl-sn-glycerol-3-phosphate acyltransferase epsilon (AGPAT5)
4. Cytidine triphosphate + PA(a-13:0/a-25:0) => Pyrophosphate + CDP-DG(a-13:0/a-25:0); catalyst: Phosphatidate cytidylyltransferase 2 (CDS2)
5. CDP-DG(a-13:0/a-25:0) + Glycerol 3-phosphate => PGP(a-13:0/a-25:0) + Cytidine monophosphate; catalyst: CDP-diacylglycerol--glycerol-3-phosphate 3-phosphatidyltransferase, mitochondrial (PGS1)

Proteins:
Glycerol-3-phosphate dehydrogenase [NAD(+)], cytoplasmic (GPD1, P21695); 1-Acyl-sn-glycerol-3-phosphate acyltransferase epsilon (AGPAT5, Q9NUQ2); Phosphatidate cytidylyltransferase 2 (CDS2, O95674); CDP-diacylglycerol--glycerol-3-phosphate 3-phosphatidyltransferase, mitochondrial (PGS1, Q32NB8); Phosphatidylglycerophosphatase and protein-tyrosine phosphatase 1 (PTPMT1, Q8WUK0); Cardiolipin synthase (CRLS1, Q9UJA2); Glycerol-3-phosphate acyltransferase

Genes in the diagram:
GPAM

Metabolites:
Anteisopentacosanoyl-CoA; Anteisotridecanoyl-CoA; CDP-DG(a-13:0/a-25:0); CDP-DG(i-16:0/a-17:0); Coenzyme A; Cytidine monophosphate; Cytidine triphosphate; Dihydroxyacetone phosphate; Glycerol 3-phosphate; Hydrogen Ion; LysoPA(a-13:0/0:0); NAD; NADH; PA(a-13:0/a-25:0); PG(16:0/16:0); PGP(a-13:0/a-25:0); Phosphate; Pyrophosphate; Water

References:
PMID 16678169, PMID 21173190, PMID 22409430, PMID 16460752, PMID 24549054, PMID 7772607, PMID 14702039, PMID 17974005